One subsystem of NT5025 (franciscozorrilla/melanie_screen_GEMs), a genome-scale metabolic model of an organism or community that the file does not name: 11 reactions and 3 genes.
The model file names no subsystems; reactions are grouped by the subsystem or pathway that their identifiers have in BiGG, VMH, KEGG or MetaCyc, so a group may be only a fragment of its pathway.

1. Gamma glutamyltransferase, EC 3.4.19, 3.4.19.13
   Reduced glutathione + H2O <-> Cys-Gly + L-Glutamate  (extracellular space)
   Genes: NZ_CP022122_1_1124

2. Imidazole glycerol 3 phosphate synthase, EC 2.4.2.-, 4.1.3.-, 4.3.2.
   L-Glutamine + 5-[(5-phospho-1-deoxyribulos-1-ylamino)methylideneamino]-1-(5-phosphoribosyl)imidazole-4-carboxamide -> 5-Amino-1-(5-Phospho-D-ribosyl)imidazole-4-carboxamide + D-erythro-1-(Imidazol-4-yl)glycerol 3-phosphate + L-Glutamate + 2 H+  (cytosol)

3. Imidazoleglycerol phosphate dehydratase, EC 4.2.1.19
   D-erythro-1-(Imidazol-4-yl)glycerol 3-phosphate + H+ -> H2O + 3-(Imidazol-4-yl)-2-oxopropyl phosphate  (cytosol)

4. Ornithine transacetylase, EC 2.3.1.35
   N2-Acetyl-L-ornithine + L-Glutamate <-> N-Acetyl-L-glutamate + L Ornithine  (cytosol)

5. Ornithine carbamoyltransferase, EC 2.1.3.3
   Carbamoyl phosphate + L Ornithine <-> L-Citrulline + H+ + Phosphate  (cytosol)

6. Imidazolonepropionase, EC 3.5.2, 3.5.2.7
   H2O + 4-Imidazolone-5-propanoate -> N-Formimidoyl-L-glutamate  (cytosol)
   Genes: NZ_CP022122_1_1326

7. L methionine S oxide reductase  trdrd, EC 1.8.4.13, 1.8.4.14
   Reduced thioredoxin + L Methionine S oxide -> H2O + L-Methionine + Oxidized thioredoxin  (cytosol)

8. L methionine R oxide  H2O2
   Hydrogen peroxide + L-Methionine -> H2O + L methionine R oxide  (cytosol)
   Genes: NZ_CP022122_1_1265

9. L methionine R oxide reductase  trdrd
   Reduced thioredoxin + L methionine R oxide -> H2O + L-Methionine + Oxidized thioredoxin  (cytosol)
   Genes: NZ_CP022122_1_1265

10. Phosphoribosyl AMP cyclohydrolase, EC 3.5.4.19
   H+ + H2O + 1-(5-Phosphoribosyl)-AMP -> 1-(5-Phosphoribosyl)-5-[(5-phosphoribosylamino)methylideneamino]imidazole-4-carboxamide  (cytosol)

11. Sulfinoalanine decarboxylase, EC 4.1.1.15, 4.1.1.29
   L-Cysteate -> CO2 + Taurine  (cytosol)

Genes: NZ_CP022122_1_1124, NZ_CP022122_1_1326, NZ_CP022122_1_1265

Subsystem: Amino acids and related molecules